One subsystem of Photobacterium_sp_A22_bc66_testmultiplegenomes (TheMEMOLab/SalmonMicrobialGenomeAtlas_SMGA), a genome-scale metabolic model of an organism or community that the file does not name: 9 reactions and 9 genes.
The model file names no subsystems; reactions are grouped by the subsystem or pathway that their identifiers have in BiGG, VMH, KEGG or MetaCyc, so a group may be only a fragment of its pathway.

- H2O + Alpha,alpha'-Trehalose 6-phosphate <-> D-Glucose + D-Glucose 6-phosphate in the cytosol. alpha alpha Trehalose 6 phosphate phosphoglucohydrolase (EC 3.2.1.122, 3.2.1.93), encoded by Photobacterium_sp._A22_bc66__testmultiplegenomes.RAST.CDS.2796.
- Phosphate + Maltose <-> D-Glucose + Beta D Glucose 1 phosphate in the cytosol. Maltose phosphate 1 beta D glucosyltransferase (EC 2.4.1.8), encoded by Photobacterium_sp._A22_bc66__testmultiplegenomes.RAST.CDS.3666 or Photobacterium_sp._A22_bc66__testmultiplegenomes.RAST.CDS.3667.
- Beta D Glucose 1 phosphate <-> Beta D glucose 6 phosphate in the cytosol. beta D Glucose 1 phosphate 1 6 phosphomutase (EC 5.4.2.6), encoded by Photobacterium_sp._A22_bc66__testmultiplegenomes.RAST.CDS.4771.
- H2O + Maltotriose <-> Maltose + D-Glucose in the cytosol. Maltodextrin glucosidase maltotriose (EC 2.4.1.8, 3.2.1.20), encoded by Photobacterium_sp._A22_bc66__testmultiplegenomes.RAST.CDS.2055.
- Maltose + Maltotriose <-> D-Glucose + Maltotetraose in the cytosol. Amylomaltase maltotriose (EC 2.4.1.25, 2.4.1.8, 3.2.1.20), encoded by Photobacterium_sp._A22_bc66__testmultiplegenomes.RAST.CDS.3668.
- Maltose + Maltotetraose <-> D-Glucose + Maltopentaose in the cytosol. Amylomaltase maltotetraose (EC 2.4.1.25, 2.4.1.8, 3.2.1.20), encoded by Photobacterium_sp._A22_bc66__testmultiplegenomes.RAST.CDS.3668.
- Maltose + Maltopentaose <-> D-Glucose + Maltohexaose in the cytosol. Amylomaltase maltopentaose (EC 2.4.1.25, 2.4.1.8, 3.2.1.20), encoded by Photobacterium_sp._A22_bc66__testmultiplegenomes.RAST.CDS.3668.
- H2O + Maltose -> 2 D-Glucose in the cytosol. maltose glucohydrolase (EC 3.2.1.20), encoded by Photobacterium_sp._A22_bc66__testmultiplegenomes.RAST.CDS.2055 or Photobacterium_sp._A22_bc66__testmultiplegenomes.RAST.CDS.5093.
- ATP + D-Glucose 1-phosphate -> Diphosphate + ADPglucose in the cytosol. ATP alpha D glucose 1 phosphate adenylyltransferase (EC 2.7.7.27), encoded by Photobacterium_sp._A22_bc66__testmultiplegenomes.RAST.CDS.5088 or Photobacterium_sp._A22_bc66__testmultiplegenomes.RAST.CDS.1950.

Genes: Photobacterium_sp._A22_bc66__testmultiplegenomes.RAST.CDS.2055, Photobacterium_sp._A22_bc66__testmultiplegenomes.RAST.CDS.5093, Photobacterium_sp._A22_bc66__testmultiplegenomes.RAST.CDS.2796, Photobacterium_sp._A22_bc66__testmultiplegenomes.RAST.CDS.5088, Photobacterium_sp._A22_bc66__testmultiplegenomes.RAST.CDS.1950, Photobacterium_sp._A22_bc66__testmultiplegenomes.RAST.CDS.3666, Photobacterium_sp._A22_bc66__testmultiplegenomes.RAST.CDS.3667, Photobacterium_sp._A22_bc66__testmultiplegenomes.RAST.CDS.4771, Photobacterium_sp._A22_bc66__testmultiplegenomes.RAST.CDS.3668

Subsystem: Starch and sucrose metabolism